Galactose metabolism in Homo sapiens
Subsystem of blankName (saracardoso/Metabolic_Models), a genome-scale metabolic model of Homo sapiens. It holds 21 reactions and 29 genes.

- ATP + galactose → ADP + alpha-D-galactose-1-phosphate + H+ in the cytosol. MAR04130 (EC 2.7.1.6), encoded by GALK1 or GALK2.
- glucose-1-phosphate + UDP-galactose ⇌ alpha-D-galactose-1-phosphate + UDP-glucose in the cytosol. MAR04131 (EC 2.7.7.12), encoded by GALT.
- alpha-D-galactose-1-phosphate + H+ + UTP → PPi + UDP-galactose in the cytosol. MAR08767 (EC 2.7.7.12), encoded by GALT.
- UDP-galactose ⇌ UDP-glucose in the cytosol. MAR04128 (EC 5.1.3.2), encoded by GALE. PMID 191453, 845161.
- galactose-1-phosphate + UDP-glucose → glucose-1-phosphate + UDP-galactose in the cytosol. MAR04132 (EC 2.7.7.12), encoded by GALT. PMID 10993714.
- glucose-1-phosphate + H+ + UTP → PPi + UDP-glucose in the cytosol. MAR03944 (EC 2.7.7.9), encoded by UGP2. PMID 223665, 4433565, 4436332, 6318818, 6320876, 8612650.
- H2O + sucrose → fructose + glucose in the extracellular. MAR04303 (EC 3.2.1.10, 3.2.1.20, 3.2.1.48), encoded by SI or GAA or GANC or MGAM. PMID 12055199.
- 3-keto-beta-D-galactose + glucose → 3-ketolactose + H2O in the extracellular. MAR04832 (EC 3.2.1.23), encoded by LCT and GLB1L and GLB1 and TMPPE. PMID 3109378. Closed in the default model.
- lactose + NAD+ ⇌ 3-ketolactose + H+ + NADH in the extracellular. MAR04831 (EC 1.1.99.13), no gene assigned.
- ATP + galactose → ADP + galactose-1-phosphate + H+ in the cytosol. MAR04414 (EC 2.7.1.6), encoded by GALK1 or GALK2 or FAM227B. PMID 8908517.
- H2O + lactose → galactose + glucose in the extracellular. MAR04415 (EC 3.2.1.23, 3.2.1.108), encoded by LCT and GLB1L and GLB1 and TMPPE. PMID 6786877. Closed in the default model.
- galactosylglycerol + H2O → galactose + glycerol in the extracellular. MAR04416 (EC 3.2.1.22, 3.2.1.23), encoded by GLA or GLB1 or RPL36A. PMID 3569296.
- glucose + UDP-galactose → H+ + lactose + UDP in the Golgi apparatus. MAR07674 (EC 2.4.1.22), encoded by B4GALT1 or B4GALT2 or LALBA. Closed in the default model.
- ATP + D-tagatose → ADP + D-tagatose-6-phosphate + H+ in the cytosol. MAR08761 (EC 2.7.1.3), encoded by KHK.
- D-tagatose-6-phosphate + ITP → H+ + IDP + tagatose-1,6-bisphosphate in the cytosol. MAR04775 (EC 2.7.1.11), encoded by PFKP or PFKL or PFKM. PMID 131802, 1810251. Closed in the default model.
- CDP + H+ + tagatose-1,6-bisphosphate → CTP + D-tagatose-6-phosphate in the cytosol. MAR04774 (EC 2.7.1.11), encoded by PFKP or PFKL or PFKM. PMID 131802, 1810251, 193556, 2987258, 6091737. Closed in the default model.
- D-tagatose-6-phosphate ⇌ DHAP + glyceraldehyde in the cytosol. MAR08762 (EC 4.1.2.13), encoded by ALDOC or ALDOB or ALDOA or LOC112694756.
- D-Tagatose 1-Phosphate ⇌ DHAP + glyceraldehyde in the cytosol. D-Tagatose 1-Phosphate D-Glyceraldehyde-3-Phosphate-Lyase (EC 4.1.2.13), encoded by ALDOB. PMID 2996495, 6284103, 6298387.
- H2O + lactose → galactose + glucose in the lysosome. MAR08764 (EC 3.2.1.108), encoded by LCT. Closed in the default model.
- galactose + H+ + NADPH ⇌ galactitol + NADP+ in the cytosol. MAR08766 (EC 1.1.1.21), encoded by AKR1B1 or AKR1B10.
- ATP + D-tagatose → ADP + H+ + D-Tagatose 1-Phosphate in the cytosol. Ketohexokinase (D-Tagatose) (EC 2.7.1.3), encoded by KHK. PMID 2996495, 6284103, 6298387.